Ecoli_WT_Glc (lasillje/MSC-Thermo), a genome-scale metabolic model of an organism or community that the file does not name: subsystems with one or two reactions
The model file names no subsystems; reactions are grouped by the subsystem or pathway that their identifiers have in BiGG, VMH, KEGG or MetaCyc, so a group may be only a fragment of its pathway.

Glycine, serine and threonine metabolism
- Betaine aldehyde + H2O + Nicotinamide adenine dinucleotide ⇌ Glycine betaine + Nicotinamide adenine dinucleotide - reduced + 2 H+ in the cytosol. Betaine-aldehyde dehydrogenase (EC 1.2.1.8), no gene assigned.

Alternate Carbon and Nitrogen source, Amines and Polyamines Metabolism
- Betaine aldehyde + H2O + Nicotinamide adenine dinucleotide phosphate ⇌ Glycine betaine + Nicotinamide adenine dinucleotide phosphate - reduced + 2 H+ in the cytosol. Betaine-aldehyde dehydrogenase (EC 1.2.1.8), no gene assigned.

ROS Detoxification
- 2 Hydrogen peroxide ⇌ 2 H2O + O2 in the cytosol. Catalase (EC 1.11.1.21, 1.11.1.6), no gene assigned.

Fatty Acid Metabolism
- ATP C10H12N5O13P3 + 7 Coenzyme A + 6 Flavin adenine dinucleotide oxidized + 6 H2O + 6 Nicotinamide adenine dinucleotide + Tetradecanoate (n-C14:0) ⇌ 7 Acetyl-CoA + AMP C10H12N5O7P + 6 Flavin adenine dinucleotide reduced + 6 Nicotinamide adenine dinucleotide - reduced + Diphosphate + 0.88946 H+ in the cytosol. Fatty acid oxidation (tetradecanoate), no gene assigned.
- ATP C10H12N5O13P3 + 8 Coenzyme A + 7 Flavin adenine dinucleotide oxidized + 7 H2O + Hexadecanoate (n-C16:0) + 7 Nicotinamide adenine dinucleotide ⇌ 8 Acetyl-CoA + AMP C10H12N5O7P + 7 Flavin adenine dinucleotide reduced + 7 Nicotinamide adenine dinucleotide - reduced + Diphosphate + 0.88946 H+ in the cytosol. Fatty acid oxidation (n-C16:0), no gene assigned.

Galactose metabolism
- D-Glucose 1-phosphate + UTP C9H11N2O15P3 + 0.11054 H+ ⇌ Diphosphate + UDPglucose in the cytosol. GALU, no gene assigned.

Glycerophospholipid metabolism
- Sn-Glycero-3-phosphoethanolamine + H2O ⇌ Ethanolamine + Glycerol 3-phosphate + H+ in the cytosol. Glycerophosphodiester phosphodiesterase (Glycerophosphoethanolamine) (EC 3.1.4.2, 3.1.4.46), no gene assigned.
- Glycerophosphoglycerol + H2O ⇌ Glycerol + Glycerol 3-phosphate + H+ in the cytosol. Glycerophosphodiester phosphodiesterase (Glycerophosphoglycerol) (EC 3.1.4.46), no gene assigned.

Propanoate metabolism
- Cis-2-Methylaconitate + H2O ⇌ Methylisocitrate in the cytosol. MICITD, no gene assigned.

Peptidoglycan Metabolism
- Undecaprenyl-diphospho-N-acetylmuramoyl-(N-acetylglucosamine)-L-ala-D-glu-meso-2,6-diaminopimeloyl-D-ala-D-ala ⇌ peptidoEC + Undecaprenyl diphosphate + 3 H+ in the cytosol. Peptidoglycan subunit synthesis, no gene assigned.

Purine synthesis
- 5-amino-1-(5-phospho-D-ribosyl)imidazole-4-carboxylate + asp-L + ATP C10H12N5O13P3 ⇌ (S)-2-[5-Amino-1-(5-phospho-D-ribosyl)imidazole-4-carboxamido]succinate + ADP C10H12N5O10P2 + Phosphate + 2 H+ in the cytosol. PRASCS, no gene assigned.

Starch and sucrose metabolism
- H2O + Trehalose ⇌ 2 glc-D in the extracellular space. Alpha,alpha-trehalase (EC 3.2.1.28), no gene assigned.

Amino acids and related molecules
- cys-L + H2O ⇌ Hydrogen sulfide + Ammonia + Pyruvate + 0.973825 H+ in the cytosol. Tryptophanase  L cysteine (EC 4.4.1.1, 4.4.1.28, 4.4.1.8), no gene assigned.

Glyoxylate and dicarboxylate metabolism
- 2-Hydroxy-3-oxopropanoate + Nicotinamide adenine dinucleotide - reduced + H+ ⇌ (R)-Glycerate + Nicotinamide adenine dinucleotide in the cytosol. TRSAR, no gene assigned.

ARG transport
- arg-L [extracellular space] + Ornithine [cytosol] ⇌ arg-L [cytosol] + Ornithine [extracellular space]. Arginine/ornithine antiporter, no gene assigned.

Putative Transporters
- 4-Aminobutanoate [cytosol] + glu-L [extracellular space] + H+ [extracellular space] ⇌ 4-Aminobutanoate [extracellular space] + glu-L [cytosol] + H+ [cytosol]. 4-aminobutyrate/glutamate antiport, no gene assigned.

Energy Metabolism
- Hydrogen [extracellular space] + Menaquinone 8 [cytosol] + 2 H+ [cytosol] + 2 charge [cytosol] ⇌ Menaquinol 8 [cytosol] + 2 H+ [extracellular space] + 2 charge [extracellular space]. Hydrogenase (menaquinone8: 2 protons), no gene assigned.

Oxidoreduction of electron transfer metabolites
- Nicotinamide adenine dinucleotide - reduced [cytosol] + Ubiquinone-8 [cytosol] + 2.5 H+ [cytosol] + 1.5 charge [cytosol] ⇌ Nicotinamide adenine dinucleotide [cytosol] + Ubiquinol-8 [cytosol] + 1.5 H+ [extracellular space] + 1.5 charge [extracellular space]. NADH dehydrogenase (ubiquinone-8 & 3.5 protons) (EC 1.6.5.3), no gene assigned.

ORN transport
- Ornithine [extracellular space] + 2 ATP C10H12N5O13P3 [cytosol] + 2 H2O [cytosol] + H+ [cytosol] + 2 charge [cytosol] ⇌ Ornithine [cytosol] + 2 ADP C10H12N5O10P2 [cytosol] + 2 Phosphate [cytosol] + 3 H+ [extracellular space] + 2 charge [extracellular space]. Ornithine transport via ABC system (EC 3.6.3.21), no gene assigned.

SUCC transport
- Succinate [extracellular space] + 2 ATP C10H12N5O13P3 [cytosol] + 2 H2O [cytosol] + 2 H+ [cytosol] + 6 charge [cytosol] ⇌ Succinate [cytosol] + 2 ADP C10H12N5O10P2 [cytosol] + 2 Phosphate [cytosol] + 4 H+ [extracellular space] + 6 charge [extracellular space]. Succinate transport via ABC system, no gene assigned.

FUM transport
- Fumarate [extracellular space] + Succinate [cytosol] ⇌ Fumarate [cytosol] + Succinate [extracellular space]. Succinate:fumarate antiporter, no gene assigned.